# Lysosome - Bifidobacterium adolescentis 22L
KEGG pathway badl04142
Organism: Bifidobacterium adolescentis 22L (Prokaryotes > Bacteria > Actinomycetota > Bifidobacterium)
Derived from the reference map by orthology, which does not show that the pathway is active here.
Class: Cellular Processes > Transport and catabolism

[Genes]
  BADO_1351: beta-D-xylosidase [K01201; EC 3.2.1.45]
  BADO_0078: glycosyl hydrolase family 2, sugar binding domain protein [K01192; EC 3.2.1.25]
